Fatty acid elongation in Peptostreptococcaceae bacterium oral taxon 113
Subsystem of 1321783.0 (lanl/friendlyNets), a genome-scale metabolic model of Peptostreptococcaceae bacterium oral taxon 113. It holds 6 reactions and 1 gene.
The model file names no subsystems; reactions are grouped by the subsystem or pathway that their identifiers have in BiGG, VMH, KEGG or MetaCyc, so a group may be only a fragment of its pathway.

reaction | equation | compartment | EC | gene rule | PMID
Hexanoyl-CoA:acetyl-CoA C-acyltransferase | Hexanoyl-CoA + Acetyl-CoA <-> 3-Oxooctanoyl-CoA + CoA | cytosol | 2.3.1.16 | ERJ80687.1 | -
Octanoyl-CoA:acetyl-CoA C-acyltransferase | Acetyl-CoA + Octanoyl-CoA <-> 3-Oxodecanoyl-CoA + CoA | cytosol | 2.3.1.16 | ERJ80687.1 or ERJ80687.1 | -
myristoyl-CoA:acetylCoA C-myristoyltransferase | Myristoyl-CoA + Acetyl-CoA <-> 3-Oxopalmitoyl-CoA + CoA | cytosol | 2.3.1.155, 2.3.1.16 | ERJ80687.1 | -
Decanoyl-CoA:acetyl-CoA C-acyltransferase | Acetyl-CoA + Decanoyl-CoA <-> 3-Oxododecanoyl-CoA + CoA | cytosol | 2.3.1.16 | ERJ80687.1 or ERJ80687.1 | -
butanoyl-CoA:acetyl-CoA C-butanoyltransferase | Acetyl-CoA + Butyryl-CoA <-> 3-Oxohexanoyl-CoA + CoA | cytosol | 2.3.1.16, 2.3.1.9 | ERJ80687.1 or ERJ80687.1 | -
Lauroyl-CoA:acetyl-CoA C-acyltransferase | Acetyl-CoA + Lauroyl-CoA <-> 3-Oxotetradecanoyl-CoA + CoA | cytosol | 2.3.1.16 | ERJ80687.1 or ERJ80687.1 | -